One subsystem of m9-EX_T4hcinnm_e:4.04Context_Model (extrevaro/e-merlin), a genome-scale metabolic model of Pseudomonas putida KT2440: 21 reactions and 19 genes.
The model file names no subsystems; reactions are grouped by the subsystem or pathway that their identifiers have in BiGG, VMH, KEGG or MetaCyc, so a group may be only a fragment of its pathway.

1. Aspartate carbamoyltransferase, EC 2.1.3.2
   L-Aspartate + Carbamoyl phosphate => N-Carbamoyl-L-aspartate + H+ + Phosphate  (cytosol)
   Genes: PP_4998 and PP_4999

2. Dihydroorotase, EC 3.5.2.3
   (S)-Dihydroorotate + H2O <=> N-Carbamoyl-L-aspartate + H+  (cytosol)
   Genes: PP_1086

3. CTP synthase (glutamine), EC 6.3.4.2
   ATP C10H12N5O13P3 + L-Glutamine + H2O + UTP C9H11N2O15P3 => ADP C10H12N5O10P2 + CTP C9H12N3O14P3 + L-Glutamate + 2 H+ + Phosphate  (cytosol)
   Genes: PP_1610

4. Dihydoorotic acid dehydrogenase (quinone8)
   (S)-Dihydroorotate + Ubiquinone-8 => Orotate C5H3N2O4 + Ubiquinol-8  (cytosol)
   Genes: PP_2095

5. Orotate phosphoribosyltransferase, EC 2.4.2.10
   Orotidine 5'-phosphate + Diphosphate <=> Orotate C5H3N2O4 + 5-Phospho-alpha-D-ribose 1-diphosphate  (cytosol)
   Genes: PP_5291

6. Glutamine phosphoribosyldiphosphate amidotransferase, EC 2.4.2.14
   L-Glutamine + H2O + 5-Phospho-alpha-D-ribose 1-diphosphate => L-Glutamate + Diphosphate + 5-Phospho-beta-D-ribosylamine  (cytosol)
   Genes: PP_2000

7. Phosphoribosylglycinamide formyltransferase, EC 2.1.2.2
   10-Formyltetrahydrofolate + N1-(5-Phospho-D-ribosyl)glycinamide <=> N2-Formyl-N1-(5-phospho-D-ribosyl)glycinamide + H+ + 5,6,7,8-Tetrahydrofolate  (cytosol)
   Genes: PP_1664

8. Phosphoribosylformylglycinamidine synthase, EC 6.3.5.3
   ATP C10H12N5O13P3 + N2-Formyl-N1-(5-phospho-D-ribosyl)glycinamide + L-Glutamine + H2O => ADP C10H12N5O10P2 + 2-(Formamido)-N1-(5-phospho-D-ribosyl)acetamidine + L-Glutamate + H+ + Phosphate  (cytosol)
   Genes: PP_1037

9. Phosphoribosylaminoimidazole synthase, EC 6.3.3.1
   ATP C10H12N5O13P3 + 2-(Formamido)-N1-(5-phospho-D-ribosyl)acetamidine => ADP C10H12N5O10P2 + 5-amino-1-(5-phospho-D-ribosyl)imidazole + 2 H+ + Phosphate  (cytosol)
   Genes: PP_1665

10. Phosphoribosylaminoimidazole carboxylase, EC 6.3.4.18
   5-amino-1-(5-phospho-D-ribosyl)imidazole + ATP C10H12N5O13P3 + Bicarbonate => 5-phosphoribosyl-5-carboxyaminoimidazole + ADP C10H12N5O10P2 + H+ + Phosphate  (cytosol)
   Genes: PP_5335

11. Phosphoribosylaminoimidazole carboxylase (mutase rxn), EC 5.4.99.18
   5-amino-1-(5-phospho-D-ribosyl)imidazole-4-carboxylate <=> 5-phosphoribosyl-5-carboxyaminoimidazole  (cytosol)
   Genes: PP_5336

12. Phosphoribosylaminoimidazolecarboxamide formyltransferase, EC 2.1.2.3
   10-Formyltetrahydrofolate + 5-Amino-1-(5-Phospho-D-ribosyl)imidazole-4-carboxamide <=> 5-Formamido-1-(5-phospho-D-ribosyl)imidazole-4-carboxamide + 5,6,7,8-Tetrahydrofolate  (cytosol)
   Genes: PP_4822

13. IMP cyclohydrolase, EC 2.1.2.3, 3.5.4.10
   H2O + IMP C10H11N4O8P <=> 5-Formamido-1-(5-phospho-D-ribosyl)imidazole-4-carboxamide  (cytosol)
   Genes: PP_4822

14. IMP dehydrogenase, EC 1.1.1.205
   H2O + IMP C10H11N4O8P + Nicotinamide adenine dinucleotide => H+ + Nicotinamide adenine dinucleotide - reduced + Xanthosine 5'-phosphate  (cytosol)
   Genes: PP_1031

15. GMP synthase, EC 6.3.5.2
   ATP C10H12N5O13P3 + L-Glutamine + H2O + Xanthosine 5'-phosphate => AMP C10H12N5O7P + L-Glutamate + GMP C10H12N5O8P + 2 H+ + Diphosphate  (cytosol)
   Genes: PP_1032

16. Orotidine-5'-phosphate decarboxylase, EC 4.1.1.23
   H+ + Orotidine 5'-phosphate => CO2 + UMP C9H11N2O9P  (cytosol)
   Genes: PP_1815

17. Phosphoribosylaminoimidazolesuccinocarboxamide synthase, EC 6.3.2.6
   5-amino-1-(5-phospho-D-ribosyl)imidazole-4-carboxylate + L-Aspartate + ATP C10H12N5O13P3 => (S)-2-[5-Amino-1-(5-phospho-D-ribosyl)imidazole-4-carboxamido]succinate + ADP C10H12N5O10P2 + H+ + Phosphate  (cytosol)
   Genes: PP_1240

18. Adenylosuccinate lyase, EC 4.3.2.2
   (S)-2-[5-Amino-1-(5-phospho-D-ribosyl)imidazole-4-carboxamido]succinate <=> 5-Amino-1-(5-Phospho-D-ribosyl)imidazole-4-carboxamide + Fumarate  (cytosol)
   Genes: PP_4016

19. Fumarate dependent DHORD, EC 1.3.98.1
   (S)-Dihydroorotate + Fumarate => Orotate C5H3N2O4 + Succinate  (cytosol)
   Genes: PP_2095

20. Adenylsuccinate lyase, EC 4.3.2.2
   N6-(1,2-Dicarboxyethyl)-AMP <=> AMP C10H12N5O7P + Fumarate  (cytosol)
   Genes: PP_4016

21. Adenylosuccinate synthase, EC 6.3.4.4
   L-Aspartate + GTP C10H12N5O14P3 + IMP C10H11N4O8P => N6-(1,2-Dicarboxyethyl)-AMP + GDP C10H12N5O11P2 + 2 H+ + Phosphate  (cytosol)
   Genes: PP_4889

Genes: PP_4998, PP_4999, PP_1610, PP_2095, PP_1086, PP_1664, PP_2000, PP_1032, PP_4822, PP_1031, PP_1815, PP_5291, PP_1665, PP_1240, PP_1037, PP_4016, PP_4889, PP_5335, PP_5336

Subsystem: Purine and Pyrimidine Biosynthesis